A KEGG organism pathway
Organism: Tatumella citrea (Prokaryotes > Bacteria > Enterobacteria > Tatumella)
Projected from a reference pathway through KEGG orthologs, so not all of it need apply to this organism.

## Reaction sequence 1
Step 1: Acetyl-[acyl-carrier protein] + Malonyl-[acyl-carrier protein] => Acetoacetyl-[acp]. Acetyl-[acyl-carrier protein] + Malonyl-[acyl-carrier protein] <=> Acetoacetyl-[acp] + CO2 + Acyl-carrier protein (R04355, EC 2.3.1.179, 2.3.1.41). Catalysed by 3-oxoacyl-[acyl-carrier-protein] synthase I: A7K98_13830; 3-oxoacyl-[acyl-carrier-protein] synthase II: A7K98_07570.
Step 2: Acetoacetyl-[acp] => (3R)-3-Hydroxybutanoyl-[acyl-carrier protein]. (3R)-3-Hydroxybutanoyl-[acyl-carrier protein] + NADP+ <=> Acetoacetyl-[acp] + NADPH + H+ (R04533, EC 1.1.1.100). Catalysed by 3-oxoacyl-[acyl-carrier protein] reductase: A7K98_01970, fabG (A7K98_07560).
Step 3: (3R)-3-Hydroxybutanoyl-[acyl-carrier protein] => But-2-enoyl-[acyl-carrier protein]. (3R)-3-Hydroxybutanoyl-[acyl-carrier protein] <=> But-2-enoyl-[acyl-carrier protein] + H2O (R04428, EC 4.2.1.59). Catalysed by 3-hydroxyacyl-[acyl-carrier protein] dehydratase / trans-2-decenoyl-[acyl-carrier protein] isomerase: A7K98_06980; 3-hydroxyacyl-[acyl-carrier-protein] dehydratase: A7K98_15855.
Step 4: But-2-enoyl-[acyl-carrier protein] => Butyryl-[acp]. Butyryl-[acp] + NAD+ <=> But-2-enoyl-[acyl-carrier protein] + NADH + H+ (R04429, EC 1.3.1.9). Catalysed by enoyl-[acyl-carrier protein] reductase I: A7K98_10140. Alternatively: Butyryl-[acp] + NADP+ <=> But-2-enoyl-[acyl-carrier protein] + NADPH + H+ (R04430, EC 1.3.1.10). Catalysed by enoyl-[acyl-carrier protein] reductase I: A7K98_10140.
Step 5: Butyryl-[acp] + Malonyl-[acyl-carrier protein] => 3-Oxohexanoyl-[acp]. Butyryl-[acp] + Malonyl-[acyl-carrier protein] <=> 3-Oxohexanoyl-[acp] + CO2 + Acyl-carrier protein (R04952, EC 2.3.1.179, 2.3.1.41). Catalysed by 3-oxoacyl-[acyl-carrier-protein] synthase I: A7K98_13830; 3-oxoacyl-[acyl-carrier-protein] synthase II: A7K98_07570.
Step 6: 3-Oxohexanoyl-[acp] => (3R)-3-Hydroxyhexanoyl-[acyl-carrier protein]. (3R)-3-Hydroxyhexanoyl-[acyl-carrier protein] + NADP+ <=> 3-Oxohexanoyl-[acp] + NADPH + H+ (R04953, EC 1.1.1.100). Catalysed by 3-oxoacyl-[acyl-carrier protein] reductase: A7K98_01970, fabG.
Step 7: (3R)-3-Hydroxyhexanoyl-[acyl-carrier protein] => trans-Hex-2-enoyl-[acp]. (3R)-3-Hydroxyhexanoyl-[acyl-carrier protein] <=> trans-Hex-2-enoyl-[acp] + H2O (R04954, EC 4.2.1.59). Catalysed by 3-hydroxyacyl-[acyl-carrier protein] dehydratase / trans-2-decenoyl-[acyl-carrier protein] isomerase: A7K98_06980; 3-hydroxyacyl-[acyl-carrier-protein] dehydratase: A7K98_15855.
Step 8: trans-Hex-2-enoyl-[acp] => Hexanoyl-[acp]. Hexanoyl-[acp] + NAD+ <=> trans-Hex-2-enoyl-[acp] + NADH + H+ (R04955, EC 1.3.1.9). Catalysed by enoyl-[acyl-carrier protein] reductase I: A7K98_10140. Alternatively: Hexanoyl-[acp] + NADP+ <=> trans-Hex-2-enoyl-[acp] + NADPH + H+ (R04956, EC 1.3.1.10). Catalysed by enoyl-[acyl-carrier protein] reductase I: A7K98_10140.
Step 9: Hexanoyl-[acp] + Malonyl-[acyl-carrier protein] => 3-Oxooctanoyl-[acp]. Hexanoyl-[acp] + Malonyl-[acyl-carrier protein] <=> 3-Oxooctanoyl-[acp] + CO2 + Acyl-carrier protein (R04957, EC 2.3.1.179, 2.3.1.41). Catalysed by 3-oxoacyl-[acyl-carrier-protein] synthase I: A7K98_13830; 3-oxoacyl-[acyl-carrier-protein] synthase II: A7K98_07570.
Step 10: 3-Oxooctanoyl-[acp] => (3R)-3-Hydroxyoctanoyl-[acyl-carrier protein]. (3R)-3-Hydroxyoctanoyl-[acyl-carrier protein] + NADP+ <=> 3-Oxooctanoyl-[acp] + NADPH + H+ (R04536, EC 1.1.1.100). Catalysed by 3-oxoacyl-[acyl-carrier protein] reductase: A7K98_01970, fabG.
Step 11: (3R)-3-Hydroxyoctanoyl-[acyl-carrier protein] => trans-Oct-2-enoyl-[acp]. (3R)-3-Hydroxyoctanoyl-[acyl-carrier protein] <=> trans-Oct-2-enoyl-[acp] + H2O (R04537, EC 4.2.1.59). Catalysed by 3-hydroxyacyl-[acyl-carrier protein] dehydratase / trans-2-decenoyl-[acyl-carrier protein] isomerase: A7K98_06980; 3-hydroxyacyl-[acyl-carrier-protein] dehydratase: A7K98_15855.
Step 12: trans-Oct-2-enoyl-[acp] => Octanoyl-[acp]. Octanoyl-[acp] + NAD+ <=> trans-Oct-2-enoyl-[acp] + NADH + H+ (R04958, EC 1.3.1.9). Catalysed by enoyl-[acyl-carrier protein] reductase I: A7K98_10140. Alternatively: Octanoyl-[acp] + NADP+ <=> trans-Oct-2-enoyl-[acp] + NADPH + H+ (R04959, EC 1.3.1.10). Catalysed by enoyl-[acyl-carrier protein] reductase I: A7K98_10140.
Step 13: Octanoyl-[acp] + Malonyl-[acyl-carrier protein] => 3-Oxodecanoyl-[acp]. Octanoyl-[acp] + Malonyl-[acyl-carrier protein] <=> 3-Oxodecanoyl-[acp] + CO2 + Acyl-carrier protein (R04960, EC 2.3.1.179, 2.3.1.41). Catalysed by 3-oxoacyl-[acyl-carrier-protein] synthase I: A7K98_13830; 3-oxoacyl-[acyl-carrier-protein] synthase II: A7K98_07570.
Step 14: 3-Oxodecanoyl-[acp] => (3R)-3-Hydroxydecanoyl-[acyl-carrier protein]. (3R)-3-Hydroxydecanoyl-[acyl-carrier protein] + NADP+ <=> 3-Oxodecanoyl-[acp] + NADPH (R04534, EC 1.1.1.100). Catalysed by 3-oxoacyl-[acyl-carrier protein] reductase: A7K98_01970, fabG.
Step 15: (3R)-3-Hydroxydecanoyl-[acyl-carrier protein] => trans-Dec-2-enoyl-[acp]. (3R)-3-Hydroxydecanoyl-[acyl-carrier protein] <=> trans-Dec-2-enoyl-[acp] + H2O (R04535, EC 4.2.1.59). Catalysed by 3-hydroxyacyl-[acyl-carrier protein] dehydratase / trans-2-decenoyl-[acyl-carrier protein] isomerase: A7K98_06980; 3-hydroxyacyl-[acyl-carrier-protein] dehydratase: A7K98_15855.
Step 16: trans-Dec-2-enoyl-[acp] => Decanoyl-[acp]. Decanoyl-[acp] + NAD+ <=> trans-Dec-2-enoyl-[acp] + NADH + H+ (R04961, EC 1.3.1.9). Catalysed by enoyl-[acyl-carrier protein] reductase I: A7K98_10140. Alternatively: Decanoyl-[acp] + NADP+ <=> trans-Dec-2-enoyl-[acp] + NADPH + H+ (R04962, EC 1.3.1.10). Catalysed by enoyl-[acyl-carrier protein] reductase I: A7K98_10140.
Step 17: Decanoyl-[acp] + Malonyl-[acyl-carrier protein] => 3-Oxododecanoyl-[acp]. Decanoyl-[acp] + Malonyl-[acyl-carrier protein] <=> 3-Oxododecanoyl-[acp] + CO2 + Acyl-carrier protein (R04963, EC 2.3.1.179, 2.3.1.41). Catalysed by 3-oxoacyl-[acyl-carrier-protein] synthase I: A7K98_13830; 3-oxoacyl-[acyl-carrier-protein] synthase II: A7K98_07570.
Step 18: 3-Oxododecanoyl-[acp] => (3R)-3-Hydroxydodecanoyl-[acyl-carrier protein]. (3R)-3-Hydroxydodecanoyl-[acyl-carrier protein] + NADP+ <=> 3-Oxododecanoyl-[acp] + NADPH + H+ (R04964, EC 1.1.1.100). Catalysed by 3-oxoacyl-[acyl-carrier protein] reductase: A7K98_01970, fabG.
Step 19: (3R)-3-Hydroxydodecanoyl-[acyl-carrier protein] => trans-Dodec-2-enoyl-[acp]. (3R)-3-Hydroxydodecanoyl-[acyl-carrier protein] <=> trans-Dodec-2-enoyl-[acp] + H2O (R04965, EC 4.2.1.59). Catalysed by 3-hydroxyacyl-[acyl-carrier protein] dehydratase / trans-2-decenoyl-[acyl-carrier protein] isomerase: A7K98_06980; 3-hydroxyacyl-[acyl-carrier-protein] dehydratase: A7K98_15855.
Step 20: trans-Dodec-2-enoyl-[acp] => Dodecanoyl-[acyl-carrier protein]. Dodecanoyl-[acyl-carrier protein] + NAD+ <=> trans-Dodec-2-enoyl-[acp] + NADH + H+ (R04724, EC 1.3.1.9). Catalysed by enoyl-[acyl-carrier protein] reductase I: A7K98_10140. Alternatively: Dodecanoyl-[acyl-carrier protein] + NADP+ <=> trans-Dodec-2-enoyl-[acp] + NADPH + H+ (R04725, EC 1.3.1.10). Catalysed by enoyl-[acyl-carrier protein] reductase I: A7K98_10140.
Step 21: Dodecanoyl-[acyl-carrier protein] + Malonyl-[acyl-carrier protein] => 3-Oxotetradecanoyl-[acp]. Dodecanoyl-[acyl-carrier protein] + Malonyl-[acyl-carrier protein] <=> 3-Oxotetradecanoyl-[acp] + CO2 + Acyl-carrier protein (R04726, EC 2.3.1.179, 2.3.1.41). Catalysed by 3-oxoacyl-[acyl-carrier-protein] synthase I: A7K98_13830; 3-oxoacyl-[acyl-carrier-protein] synthase II: A7K98_07570.
Step 22: 3-Oxotetradecanoyl-[acp] => (3R)-3-Hydroxytetradecanoyl-[acyl-carrier protein]. (3R)-3-Hydroxytetradecanoyl-[acyl-carrier protein] + NADP+ <=> 3-Oxotetradecanoyl-[acp] + NADPH + H+ (R04566, EC 1.1.1.100). Catalysed by 3-oxoacyl-[acyl-carrier protein] reductase: A7K98_01970, fabG.
Step 23: (3R)-3-Hydroxytetradecanoyl-[acyl-carrier protein] => trans-Tetradec-2-enoyl-[acp]. (3R)-3-Hydroxytetradecanoyl-[acyl-carrier protein] <=> trans-Tetradec-2-enoyl-[acp] + H2O (R04568, EC 4.2.1.59). Catalysed by 3-hydroxyacyl-[acyl-carrier protein] dehydratase / trans-2-decenoyl-[acyl-carrier protein] isomerase: A7K98_06980; 3-hydroxyacyl-[acyl-carrier-protein] dehydratase: A7K98_15855.
Step 24: trans-Tetradec-2-enoyl-[acp] => Tetradecanoyl-[acp]. Tetradecanoyl-[acp] + NAD+ <=> trans-Tetradec-2-enoyl-[acp] + NADH + H+ (R04966, EC 1.3.1.9). Catalysed by enoyl-[acyl-carrier protein] reductase I: A7K98_10140. Alternatively: Tetradecanoyl-[acp] + NADP+ <=> trans-Tetradec-2-enoyl-[acp] + NADPH + H+ (R04967, EC 1.3.1.10). Catalysed by enoyl-[acyl-carrier protein] reductase I: A7K98_10140.
Step 25: Tetradecanoyl-[acp] + Malonyl-[acyl-carrier protein] => 3-Oxohexadecanoyl-[acp]. Tetradecanoyl-[acp] + Malonyl-[acyl-carrier protein] <=> 3-Oxohexadecanoyl-[acp] + CO2 + Acyl-carrier protein (R04968, EC 2.3.1.179, 2.3.1.41). Catalysed by 3-oxoacyl-[acyl-carrier-protein] synthase I: A7K98_13830; 3-oxoacyl-[acyl-carrier-protein] synthase II: A7K98_07570.
Step 26: 3-Oxohexadecanoyl-[acp] => (3R)-3-Hydroxypalmitoyl-[acyl-carrier protein]. (3R)-3-Hydroxypalmitoyl-[acyl-carrier protein] + NADP+ <=> 3-Oxohexadecanoyl-[acp] + NADPH + H+ (R04543, EC 1.1.1.100). Catalysed by 3-oxoacyl-[acyl-carrier protein] reductase: A7K98_01970, fabG.
Step 27: (3R)-3-Hydroxypalmitoyl-[acyl-carrier protein] => trans-Hexadec-2-enoyl-[acp]. (3R)-3-Hydroxypalmitoyl-[acyl-carrier protein] <=> trans-Hexadec-2-enoyl-[acp] + H2O (R04544, EC 4.2.1.59). Catalysed by 3-hydroxyacyl-[acyl-carrier protein] dehydratase / trans-2-decenoyl-[acyl-carrier protein] isomerase: A7K98_06980; 3-hydroxyacyl-[acyl-carrier-protein] dehydratase: A7K98_15855.
Step 28: trans-Hexadec-2-enoyl-[acp] => Hexadecanoyl-[acp]. Hexadecanoyl-[acp] + NAD+ <=> trans-Hexadec-2-enoyl-[acp] + NADH + H+ (R04969, EC 1.3.1.9). Catalysed by enoyl-[acyl-carrier protein] reductase I: A7K98_10140. Alternatively: Hexadecanoyl-[acp] + NADP+ <=> trans-Hexadec-2-enoyl-[acp] + NADPH + H+ (R04970, EC 1.3.1.10). Catalysed by enoyl-[acyl-carrier protein] reductase I: A7K98_10140.

## Reaction sequence 2 (genes listed for only part of it)
Step 1: Palmitoyl-CoA => trans-Hexadec-2-enoyl-CoA. Palmitoyl-CoA + FAD <=> trans-Hexadec-2-enoyl-CoA + FADH2 (R01279, EC 1.3.99.-). Catalysed by acyl-CoA dehydrogenase: fadE (A7K98_15545).
Step 2: trans-Hexadec-2-enoyl-CoA <=> (S)-3-Hydroxyhexadecanoyl-CoA. (S)-3-Hydroxyhexadecanoyl-CoA <=> trans-Hexadec-2-enoyl-CoA + H2O (R04738, EC 4.2.1.17). Catalysed by 3-hydroxyacyl-CoA dehydrogenase / enoyl-CoA hydratase / 3-hydroxybutyryl-CoA epimerase: A7K98_13880; 3-hydroxyacyl-CoA dehydrogenase / enoyl-CoA hydratase / 3-hydroxybutyryl-CoA epimerase / enoyl-CoA isomerase: A7K98_18500.
Step 3: (S)-3-Hydroxyhexadecanoyl-CoA <=> 3-Oxopalmitoyl-CoA. (S)-3-Hydroxyhexadecanoyl-CoA + NAD+ <=> 3-Oxopalmitoyl-CoA + NADH + H+ (R04737, EC 1.1.1.35). Catalysed by 3-hydroxyacyl-CoA dehydrogenase / enoyl-CoA hydratase / 3-hydroxybutyryl-CoA epimerase: A7K98_13880; 3-hydroxyacyl-CoA dehydrogenase / enoyl-CoA hydratase / 3-hydroxybutyryl-CoA epimerase / enoyl-CoA isomerase: A7K98_18500.
Step 4: 3-Oxopalmitoyl-CoA <=> Tetradecanoyl-CoA + Acetyl-CoA. Tetradecanoyl-CoA + Acetyl-CoA <=> CoA + 3-Oxopalmitoyl-CoA (R03991, EC 2.3.1.16). Catalysed by acetyl-CoA acyltransferase: A7K98_13885, fadA (A7K98_18505).
Step 5: Tetradecanoyl-CoA => trans-Tetradec-2-enoyl-CoA. Tetradecanoyl-CoA + FAD <=> trans-Tetradec-2-enoyl-CoA + FADH2 (R03990, EC 1.3.99.-). Catalysed by acyl-CoA dehydrogenase: fadE.
Step 6: trans-Tetradec-2-enoyl-CoA <=> (S)-3-Hydroxytetradecanoyl-CoA. (S)-3-Hydroxytetradecanoyl-CoA <=> trans-Tetradec-2-enoyl-CoA + H2O (R04740, EC 4.2.1.17). Catalysed by 3-hydroxyacyl-CoA dehydrogenase / enoyl-CoA hydratase / 3-hydroxybutyryl-CoA epimerase: A7K98_13880; 3-hydroxyacyl-CoA dehydrogenase / enoyl-CoA hydratase / 3-hydroxybutyryl-CoA epimerase / enoyl-CoA isomerase: A7K98_18500.
Step 7: (S)-3-Hydroxytetradecanoyl-CoA <=> 3-Oxotetradecanoyl-CoA. (S)-3-Hydroxytetradecanoyl-CoA + NAD+ <=> 3-Oxotetradecanoyl-CoA + NADH (R04739, EC 1.1.1.35). Catalysed by 3-hydroxyacyl-CoA dehydrogenase / enoyl-CoA hydratase / 3-hydroxybutyryl-CoA epimerase: A7K98_13880; 3-hydroxyacyl-CoA dehydrogenase / enoyl-CoA hydratase / 3-hydroxybutyryl-CoA epimerase / enoyl-CoA isomerase: A7K98_18500.
Step 8: 3-Oxotetradecanoyl-CoA <=> Lauroyl-CoA + Acetyl-CoA. Lauroyl-CoA + Acetyl-CoA <=> CoA + 3-Oxotetradecanoyl-CoA (R03858, EC 2.3.1.16). Catalysed by acetyl-CoA acyltransferase: A7K98_13885, fadA.
Step 9: Lauroyl-CoA => 2-trans-Dodecenoyl-CoA. Lauroyl-CoA + FAD <=> 2-trans-Dodecenoyl-CoA + FADH2 (R03857, EC 1.3.99.-). Catalysed by acyl-CoA dehydrogenase: fadE.
Step 10: 2-trans-Dodecenoyl-CoA <=> (S)-3-Hydroxydodecanoyl-CoA. (S)-3-Hydroxydodecanoyl-CoA <=> 2-trans-Dodecenoyl-CoA + H2O (R04170, EC 4.2.1.17). Catalysed by 3-hydroxyacyl-CoA dehydrogenase / enoyl-CoA hydratase / 3-hydroxybutyryl-CoA epimerase: A7K98_13880; 3-hydroxyacyl-CoA dehydrogenase / enoyl-CoA hydratase / 3-hydroxybutyryl-CoA epimerase / enoyl-CoA isomerase: A7K98_18500.
Step 11: (S)-3-Hydroxydodecanoyl-CoA <=> 3-Oxododecanoyl-CoA. (S)-3-Hydroxydodecanoyl-CoA + NAD+ <=> 3-Oxododecanoyl-CoA + NADH + H+ (R04741, EC 1.1.1.35). Catalysed by 3-hydroxyacyl-CoA dehydrogenase / enoyl-CoA hydratase / 3-hydroxybutyryl-CoA epimerase: A7K98_13880; 3-hydroxyacyl-CoA dehydrogenase / enoyl-CoA hydratase / 3-hydroxybutyryl-CoA epimerase / enoyl-CoA isomerase: A7K98_18500.
Step 12: 3-Oxododecanoyl-CoA <=> Decanoyl-CoA + Acetyl-CoA. Decanoyl-CoA + Acetyl-CoA <=> CoA + 3-Oxododecanoyl-CoA (R04742, EC 2.3.1.16). Catalysed by acetyl-CoA acyltransferase: A7K98_13885, fadA.
Step 13: Decanoyl-CoA => trans-Dec-2-enoyl-CoA. Decanoyl-CoA + FAD <=> trans-Dec-2-enoyl-CoA + FADH2 (R04754, EC 1.3.99.-). Catalysed by acyl-CoA dehydrogenase: fadE.
Step 14: trans-Dec-2-enoyl-CoA <=> (S)-Hydroxydecanoyl-CoA. (S)-Hydroxydecanoyl-CoA <=> trans-Dec-2-enoyl-CoA + H2O (R04744, EC 4.2.1.17). Catalysed by 3-hydroxyacyl-CoA dehydrogenase / enoyl-CoA hydratase / 3-hydroxybutyryl-CoA epimerase: A7K98_13880; 3-hydroxyacyl-CoA dehydrogenase / enoyl-CoA hydratase / 3-hydroxybutyryl-CoA epimerase / enoyl-CoA isomerase: A7K98_18500.
Step 15: (S)-Hydroxydecanoyl-CoA <=> 3-Oxodecanoyl-CoA. Reaction R04743. No gene is listed for this step.
Step 16: 3-Oxodecanoyl-CoA <=> Octanoyl-CoA + Acetyl-CoA. Octanoyl-CoA + Acetyl-CoA <=> CoA + 3-Oxodecanoyl-CoA (R03778, EC 2.3.1.16). Catalysed by acetyl-CoA acyltransferase: A7K98_13885, fadA.
Step 17: Octanoyl-CoA => trans-Oct-2-enoyl-CoA. Octanoyl-CoA + FAD <=> trans-Oct-2-enoyl-CoA + FADH2 (R03777, EC 1.3.99.-). Catalysed by acyl-CoA dehydrogenase: fadE.
Step 18: trans-Oct-2-enoyl-CoA <=> (S)-3-Hydroxyoctanoyl-CoA. (S)-3-Hydroxyoctanoyl-CoA <=> trans-Oct-2-enoyl-CoA + H2O (R04746, EC 4.2.1.17). Catalysed by 3-hydroxyacyl-CoA dehydrogenase / enoyl-CoA hydratase / 3-hydroxybutyryl-CoA epimerase: A7K98_13880; 3-hydroxyacyl-CoA dehydrogenase / enoyl-CoA hydratase / 3-hydroxybutyryl-CoA epimerase / enoyl-CoA isomerase: A7K98_18500.
Step 19: (S)-3-Hydroxyoctanoyl-CoA <=> 3-Oxooctanoyl-CoA. (S)-3-Hydroxyoctanoyl-CoA + NAD+ <=> 3-Oxooctanoyl-CoA + NADH + H+ (R04745, EC 1.1.1.35). Catalysed by 3-hydroxyacyl-CoA dehydrogenase / enoyl-CoA hydratase / 3-hydroxybutyryl-CoA epimerase: A7K98_13880; 3-hydroxyacyl-CoA dehydrogenase / enoyl-CoA hydratase / 3-hydroxybutyryl-CoA epimerase / enoyl-CoA isomerase: A7K98_18500.
Step 20: 3-Oxooctanoyl-CoA <=> Hexanoyl-CoA + Acetyl-CoA. Hexanoyl-CoA + Acetyl-CoA <=> CoA + 3-Oxooctanoyl-CoA (R04747, EC 2.3.1.16). Catalysed by acetyl-CoA acyltransferase: A7K98_13885, fadA.
Step 21: Hexanoyl-CoA => trans-Hex-2-enoyl-CoA. Hexanoyl-CoA + FAD <=> trans-Hex-2-enoyl-CoA + FADH2 (R04751, EC 1.3.99.-). Catalysed by acyl-CoA dehydrogenase: fadE.
Step 22: trans-Hex-2-enoyl-CoA <=> (S)-Hydroxyhexanoyl-CoA. (S)-Hydroxyhexanoyl-CoA <=> trans-Hex-2-enoyl-CoA + H2O (R04749, EC 4.2.1.17). Catalysed by 3-hydroxyacyl-CoA dehydrogenase / enoyl-CoA hydratase / 3-hydroxybutyryl-CoA epimerase: A7K98_13880; 3-hydroxyacyl-CoA dehydrogenase / enoyl-CoA hydratase / 3-hydroxybutyryl-CoA epimerase / enoyl-CoA isomerase: A7K98_18500.
Step 23: (S)-Hydroxyhexanoyl-CoA <=> 3-Oxohexanoyl-CoA. (S)-Hydroxyhexanoyl-CoA + NAD+ <=> 3-Oxohexanoyl-CoA + NADH + H+ (R04748, EC 1.1.1.35). Catalysed by 3-hydroxyacyl-CoA dehydrogenase / enoyl-CoA hydratase / 3-hydroxybutyryl-CoA epimerase: A7K98_13880; 3-hydroxyacyl-CoA dehydrogenase / enoyl-CoA hydratase / 3-hydroxybutyryl-CoA epimerase / enoyl-CoA isomerase: A7K98_18500.
Step 24: 3-Oxohexanoyl-CoA <=> Butanoyl-CoA + Acetyl-CoA. Acetyl-CoA + Butanoyl-CoA <=> CoA + 3-Oxohexanoyl-CoA (R01177, EC 2.3.1.16, 2.3.1.9). Catalysed by acetyl-CoA C-acetyltransferase: A7K98_09525; acetyl-CoA acyltransferase: A7K98_13885, fadA.
Step 25: Butanoyl-CoA <=> Crotonoyl-CoA. Butanoyl-CoA + FAD <=> FADH2 + Crotonoyl-CoA (R01175, EC 1.3.99.-). Catalysed by acyl-CoA dehydrogenase: fadE.
Step 26: Crotonoyl-CoA <=> (S)-3-Hydroxybutanoyl-CoA. (S)-3-Hydroxybutanoyl-CoA <=> Crotonoyl-CoA + H2O (R03026, EC 4.2.1.17). Catalysed by 3-hydroxyacyl-CoA dehydrogenase / enoyl-CoA hydratase / 3-hydroxybutyryl-CoA epimerase: A7K98_13880; 3-hydroxyacyl-CoA dehydrogenase / enoyl-CoA hydratase / 3-hydroxybutyryl-CoA epimerase / enoyl-CoA isomerase: A7K98_18500.
Step 27: (S)-3-Hydroxybutanoyl-CoA <=> Acetoacetyl-CoA. (S)-3-Hydroxybutanoyl-CoA + NAD+ <=> Acetoacetyl-CoA + NADH + H+ (R01975, EC 1.1.1.35). Catalysed by 3-hydroxyacyl-CoA dehydrogenase / enoyl-CoA hydratase / 3-hydroxybutyryl-CoA epimerase: A7K98_13880; 3-hydroxyacyl-CoA dehydrogenase / enoyl-CoA hydratase / 3-hydroxybutyryl-CoA epimerase / enoyl-CoA isomerase: A7K98_18500.
Step 28: Acetoacetyl-CoA <=> Acetyl-CoA. 2 Acetyl-CoA <=> CoA + Acetoacetyl-CoA (R00238, EC 2.3.1.16, 2.3.1.9). Catalysed by acetyl-CoA C-acetyltransferase: A7K98_09525; acetyl-CoA acyltransferase: A7K98_13885, fadA.

## Reaction sequence 3 (genes listed for only part of it)
Step 1: Acetyl-CoA => Malonyl-CoA. ATP + Acetyl-CoA + HCO3- <=> ADP + Orthophosphate + Malonyl-CoA (R00742, EC 6.4.1.2). Catalysed by acetyl-CoA carboxylase, biotin carboxylase subunit: A7K98_00870; acetyl-CoA carboxylase carboxyl transferase subunit alpha: A7K98_15830; acetyl-CoA carboxylase carboxyl transferase subunit beta: A7K98_13775; acetyl-CoA carboxylase biotin carboxyl carrier protein: A7K98_00875, A7K98_02985.
Step 2: Malonyl-CoA => Malonyl-[acyl-carrier protein]. Malonyl-CoA + Acyl-carrier protein <=> CoA + Malonyl-[acyl-carrier protein] (R01626, EC 2.3.1.39). Catalysed by [acyl-carrier-protein] S-malonyltransferase: A7K98_07555.
Step 3: From the substrate of step 1: Acetyl-CoA => Acetyl-[acyl-carrier protein]. Reaction R01624. No gene is listed for this step.
Step 4: Acetyl-[acyl-carrier protein] + Malonyl-[acyl-carrier protein] => Acetoacetyl-[acp]. Reaction R04355 (A7K98_13830, A7K98_07570), as in step 1 of reaction sequence 1.
- Alternative to steps 3-4: Acetyl-CoA + Malonyl-[acyl-carrier protein] => Acetoacetyl-[acp]. Acetyl-CoA + Malonyl-[acyl-carrier protein] <=> Acetoacetyl-[acp] + CoA + CO2 (R10707, EC 2.3.1.180). Catalysed by 3-oxoacyl-[acyl-carrier-protein] synthase III: A7K98_07550.

## Further reactions
- Hexadecanoic acid => Palmitoyl-CoA. ATP + Hexadecanoic acid + CoA <=> AMP + Palmitoyl-CoA + Diphosphate (R01280, EC 6.2.1.3). Catalysed by long-chain-fatty-acid---CoA ligase: A7K98_09520, A7K98_10560.
- Hexadecanoyl-[acp] => 3-Oxostearoyl-[acp]. Hexadecanoyl-[acp] + Malonyl-[acyl-carrier protein] <=> 3-Oxostearoyl-[acp] + Acyl-carrier protein + CO2 (R07762, EC 2.3.1.179, 2.3.1.41). Catalysed by 3-oxoacyl-[acyl-carrier-protein] synthase I: A7K98_13830; 3-oxoacyl-[acyl-carrier-protein] synthase II: A7K98_07570.
- 3-Oxostearoyl-[acp] => (3R)-3-Hydroxyoctadecanoyl-[acyl-carrier protein]. 3-Oxostearoyl-[acp] + NADPH + H+ <=> (3R)-3-Hydroxyoctadecanoyl-[acyl-carrier protein] + NADP+ (R07763, EC 1.1.1.100). Catalysed by 3-oxoacyl-[acyl-carrier protein] reductase: A7K98_01970, fabG.
- (3R)-3-Hydroxyoctadecanoyl-[acyl-carrier protein] => (2E)-Octadecenoyl-[acp]. (3R)-3-Hydroxyoctadecanoyl-[acyl-carrier protein] <=> (2E)-Octadecenoyl-[acp] + H2O (R07764, EC 2.3.1.-, 4.2.1.-). Catalysed by 3-hydroxyacyl-[acyl-carrier-protein] dehydratase: A7K98_15855.
- (2E)-Octadecenoyl-[acp] => Octadecanoyl-[acyl-carrier protein]. (2E)-Octadecenoyl-[acp] + NADH + H+ <=> Octadecanoyl-[acyl-carrier protein] + NAD+ (R07765, EC 1.3.1.9). Catalysed by enoyl-[acyl-carrier protein] reductase I: A7K98_10140.

The pathway described above: Fatty acid metabolism - Tatumella citrea
KEGG pathway tci01212
Class: Pathway map

## Modules complete in this genome
- beta-Oxidation, acyl-CoA synthesis (M00086)
- Fatty acid biosynthesis, initiation (M00082)
- Fatty acid biosynthesis, elongation (M00083)
- beta-Oxidation (M00087)

## Related pathways
- Citrate cycle (TCA cycle)
